Fatty acid biosynthesis in Lactobacillus helveticus DSM 20075 = CGMCC 1.1877
Subsystem of Lactobacillus helveticus DSM 20075 = CGMCC 1.1877 (Tjmoutinho/Lactobacillus), a genome-scale metabolic model of Lactobacillus helveticus DSM 20075 = CGMCC 1.1877. It holds 18 reactions and 4 genes.
The model file names no subsystems; reactions are grouped by the subsystem or pathway that their identifiers have in BiGG, VMH, KEGG or MetaCyc, so a group may be only a fragment of its pathway.

reaction | equation | compartment | EC | gene rule | PMID
rxn05324_c: Dodecanoyl-[acyl-carrier protein]:malonyl-CoA C-acyltransferase(decarboxylating, oxoacyl- and enoyl-reducing) | NADH + 2 H+ + (2E)-Dodecenoyl-[acp] → NAD + Dodecanoyl-ACP | cytosol | 1.3.1.9, 2.3.1.86 | 585520_._12_._peg_._1060 | -
rxn05345_c: dodecanoyl-[acyl-carrier-protein]:malonyl-[acyl-carrier-protein] C-acyltransferase (decarboxylating) | Dodecanoyl-ACP + Malonyl-acyl-carrierprotein- → CO2 + 3-oxotetradecanoyl-acp + ACP | cytosol | 2.3.1.179, 2.3.1.180, 2.3.1.41 | 585520_._12_._peg_._1050 and 585520_._12_._peg_._1054 | -
rxn05458_c: [Acyl-carrier-protein] acetyltransferase | CoA + H+ + hexadecanoyl-acp ⇌ Palmitoyl-CoA + ACP | cytosol | - | 585520_._12_._peg_._1052 | -
rxn05465_c: Malonyl-CoA:[acyl-carrier-protein] S-malonyltransferase | H+ + Malonyl-CoA + ACP ⇌ CoA + Malonyl-acyl-carrierprotein- | cytosol | 2.3.1.39, 2.3.1.85, 2.3.1.86 | 585520_._12_._peg_._1052 | -
rxn05346_c: butyryl-[acyl-carrier protein]:malonyl-[acyl-carrier-protein] C-acyltransferase (decarboxylating) | Butyryl-ACP + Malonyl-acyl-carrierprotein- → CO2 + 3-Oxohexanoyl-[acp] + ACP | cytosol | 2.3.1.179, 2.3.1.180, 2.3.1.41 | 585520_._12_._peg_._1050 and 585520_._12_._peg_._1054 | -
rxn05349_c: acetyl-CoA:[acyl-carrier-protein] S-acetyltransferase | Acetyl-CoA + ACP ⇌ CoA + Acetyl-ACP | cytosol | 2.3.1.179, 2.3.1.180, 2.3.1.38 | 585520_._12_._peg_._1050 and 585520_._12_._peg_._1054 | -
rxn05347_c: Acyl-[acyl-carrier-protein]:malonyl-[acyl-carrier-protein] C-acyltransferase (decarboxylating) | Malonyl-acyl-carrierprotein- + Acetyl-ACP → CO2 + Acetoacetyl-ACP + ACP | cytosol | 2.3.1.179, 2.3.1.180, 2.3.1.41 | 585520_._12_._peg_._1050 and 585520_._12_._peg_._1054 | -
rxn05350_c: hexanoyl-[acyl-carrier protein]:malonyl-[acyl-carrier-protein] C-acyltransferase (decarboxylating) | H+ + Hexanoyl-ACP + Malonyl-acyl-carrierprotein- → CO2 + 3-oxooctanoyl-acp + ACP | cytosol | 2.3.1.179, 2.3.1.180, 2.3.1.41 | 585520_._12_._peg_._1050 and 585520_._12_._peg_._1054 | -
rxn05348_c: Decanoyl-[acyl-carrier protein]:malonyl-[acyl-carrier-protein] C-acyltransferase (decarboxylating) | Decanoyl-ACP + Malonyl-acyl-carrierprotein- → CO2 + 3-oxododecanoyl-acp + ACP | cytosol | 2.3.1.179, 2.3.1.180, 2.3.1.41 | 585520_._12_._peg_._1050 and 585520_._12_._peg_._1054 | -
rxn05344_c: Tetradecanoyl-[acyl-carrier protein]:malonyl-[acyl-carrier-protein] C-acyltransferase (decarboxylating) | Myristoyl-ACP + Malonyl-acyl-carrierprotein- → CO2 + 3-oxohexadecanoyl-acp + ACP | cytosol | 2.3.1.179, 2.3.1.180, 2.3.1.41 | 585520_._12_._peg_._1050 and 585520_._12_._peg_._1054 | -
rxn05343_c: Octanoyl-[acyl-carrier protein]:malonyl-[acyl-carrier-protein] C-acyltransferase (decarboxylating) | Octanoyl-ACP + Malonyl-acyl-carrierprotein- → CO2 + 3-oxodecanoyl-acp + ACP | cytosol | 2.3.1.179, 2.3.1.180, 2.3.1.41 | 585520_._12_._peg_._1050 and 585520_._12_._peg_._1054 | -
rxn05327_c: Decanoyl-[acyl-carrier protein]:malonyl-CoA C-acyltransferase(decarboxylating, oxoacyl- and enoyl-reducing) | NADH + 2 H+ + (2E)-Decenoyl-[acp] → NAD + Decanoyl-ACP | cytosol | 1.3.1.9, 2.3.1.86 | 585520_._12_._peg_._1060 | -
rxn05322_c: Butyryl-[acyl-carrier protein]:malonyl-CoA C-acyltransferase(decarboxylating, oxoacyl- and enoyl-reducing) | NADH + 2 H+ + But-2-enoyl-[acyl-carrier protein] → NAD + Butyryl-ACP | cytosol | 1.3.1.9, 2.3.1.86 | 585520_._12_._peg_._1060 | -
rxn07579_c: rxn07579 | NADH + H+ + (2E)-Octadecenoyl-[acp] ⇌ NAD + Stearoyl-[acyl-carrier protein] | cytosol | 1.3.1.-, 1.3.1.9 | 585520_._12_._peg_._1060 | -
rxn05325_c: Octanoyl-[acyl-carrier protein]:malonyl-CoA C-acyltransferase(decarboxylating, oxoacyl- and enoyl-reducing) | NADH + H+ + (2E)-Octenoyl-[acp] → NAD + Octanoyl-ACP | cytosol | 1.3.1.9, 2.3.1.86 | 585520_._12_._peg_._1060 | -
rxn05328_c: Hexadecanoyl-[acyl-carrier protein]:malonyl-CoA C-acyltransferase(decarboxylating, oxoacyl- and enoyl-reducing) | NADH + H+ + (2E)-Hexadecenoyl-[acp] → NAD + hexadecanoyl-acp | cytosol | 1.3.1.9, 2.3.1.86 | 585520_._12_._peg_._1060 | -
rxn05323_c: Tetradecanoyl-[acyl-carrier protein]:malonyl-CoA C-acyltransferase(decarboxylating, oxoacyl- and enoyl-reducing) | NADH + 2 H+ + (2E)-Tetradecenoyl-[acp] → NAD + Myristoyl-ACP | cytosol | 1.3.1.9, 2.3.1.86 | 585520_._12_._peg_._1060 | -
rxn05326_c: Hexanoyl-[acyl-carrier protein]:malonyl-CoA C-acyltransferase(decarboxylating, oxoacyl- and enoyl-reducing) | NADH + H+ + (2E)-Hexenoyl-[acp] → NAD + Hexanoyl-ACP | cytosol | 1.3.1.9, 2.3.1.86 | 585520_._12_._peg_._1060 | -

Genes: 585520_._12_._peg_._1050, 585520_._12_._peg_._1054, 585520_._12_._peg_._1060, 585520_._12_._peg_._1052